Path2Models BMID000000140643: alpha-Linolenic acid metabolism
Organism: Terriglobus saanensis (strain ATCC BAA-1853 / DSM 23119 / SP1PR4)
3 reactions and 1 gene.
The model assigns no subsystems; reactions are grouped by the KEGG pathway of their KEGG reaction, so a group may be only a fragment of its pathway. Arrows are two-way because the pipeline did not curate directions.

1. R07890, EC 1.1.1.211, 1.1.1.35
   H(+) + NADH(2-) + OPC8-3-ketoacyl-CoA <-> OPC8-3-hydroxyacyl-CoA + NAD(+)  (intracellular)
   Genes: MetaCyc_GHYY_2233_MONOMER

2. R07894, EC 1.1.1.211, 1.1.1.35
   H(+) + NADH(2-) + OPC6-3-ketoacyl-CoA <-> OPC6-3-hydroxyacyl-CoA + NAD(+)  (intracellular)
   Genes: MetaCyc_GHYY_2233_MONOMER

3. R07898, EC 1.1.1.211, 1.1.1.35
   H(+) + NADH(2-) + OPC4-3-ketoacyl-CoA <-> OPC4-3-hydroxyacyl-CoA + NAD(+)  (intracellular)
   Genes: MetaCyc_GHYY_2233_MONOMER